A KEGG organism pathway
Organism: Methylacidimicrobium sp. B4
Genes are placed on KEGG's reference pathway by orthology. The organism may not use every step.
Only part of this genome's gene assignments is listed here.

Reactions:
* dTMP => dTDP. ATP + dTMP <=> ADP + dTDP (R02094, EC 2.7.4.9). Catalysed by dTMP kinase: tmk (MacB4_02530).
* Xanthosine 5'-phosphate => GMP. ATP + Xanthosine 5'-phosphate + Ammonia <=> AMP + Diphosphate + GMP (R01230, EC 6.3.5.2). Catalysed by GMP synthase (glutamine-hydrolysing): guaA (MacB4_07960).
* Xanthosine 5'-phosphate => GMP. ATP + Xanthosine 5'-phosphate + L-Glutamine + H2O <=> AMP + Diphosphate + GMP + L-Glutamate (R01231, EC 6.3.5.2). Catalysed by GMP synthase (glutamine-hydrolysing): guaA.
* dUMP => dUDP. ATP + dUMP <=> ADP + dUDP (R02098, EC 2.7.4.9). Catalysed by dTMP kinase: tmk.
* dTTP => dTMP. dTTP + H2O <=> dTMP + Diphosphate (R11323, EC 3.6.1.9). Catalysed by nucleoside triphosphate diphosphatase: mazG (MacB4_02885).
* ATP => AMP. ATP + H2O <=> AMP + Diphosphate (R00087, EC 3.6.1.9). Catalysed by nucleoside triphosphate diphosphatase: mazG.
* GTP => GMP. GTP + H2O <=> GMP + Diphosphate (R00426, EC 3.6.1.9). Catalysed by nucleoside triphosphate diphosphatase: mazG.
* UTP => UMP. UTP + H2O <=> UMP + Diphosphate (R00662, EC 3.6.1.9). Catalysed by nucleoside triphosphate diphosphatase: mazG.
* CTP => CMP. CTP + H2O <=> CMP + Diphosphate (R00515, EC 3.6.1.9). Catalysed by nucleoside triphosphate diphosphatase: mazG.

This pathway is Nucleotide metabolism - Methylacidimicrobium sp. B4.
KEGG pathway mehb01232
Class: Pathway map
